Path2Models BMID000000142747: Reactions with no subsystem
Organism: Leptospira interrogans serogroup Icterohaemorrhagiae serovar Lai (strain IPAV)
12 reactions and 26 genes.

1. succinate:acceptor oxidoreductase (MNXR56677_i), EC 1.3.99.1
   AH2 + fumarate(2-) <=> succinate(2-) + an oxidized electron acceptor  (intracellular)
   Genes: LIF_A1522 or LIF_A1523 or LIF_A1524

2. O3-acetyl-L-serine:thiosulfate 2-amino-2-carboxyethyltransferase (reducing, L-cysteine-forming) (MNXR15807_i), EC 2.5.1.47, 2.5.1.49, 4.2.99.8
   H(+) + thioredoxin + trioxidosulfanidosulfate(1-) + O-acetyl-L-serine zwitterion <=> thioredoxin disulfide + acetate + L-cysteine zwitterion + HSO(3)(-)  (intracellular)
   Genes: LIF_A1391 or LIF_A1700 or LIF_A1668

3. citrate oxaloacetate-lyase (forming acetate from the pro-S carboxymethyl group of citrate) (MNXR1171_i), EC 4.1.3.6
   citrate <=> acetate + oxaloacetate  (intracellular)
   Genes: LIF_A2315 or LIF_A0546 or LIF_A0645

4. 2-Acetolactate pyruvate-lyase (carboxylating) (MNXR56370_i), EC 2.2.1.6
   pyruvate + 2-Hydroxyethyl-ThPP <=> H(+) + 2-acetyllactate + Thiamine diphosphate  (intracellular)
   Genes: LIF_A0708 or LIF_A0709 or LIF_A2101 or LIF_A2102

5. methanol:hydrogen-peroxide oxidoreductase (MNXR4427_i), EC 1.11.1.21, 1.11.1.6, 1.11.1.7
   2 H2O + formaldehyde <=> methanol + hydrogen peroxide  (intracellular)
   Genes: LIF_A1493

6. citrate hydroxymutase (MNXR30608_i), EC 4.2.1.3
   isocitrate(3-) <=> citrate  (intracellular)
   Genes: LIF_B261

7. pyruvate:NAD+ 2-oxidoreductase (CoA-acetylating) (MNXR4132_i), EC 1.2.1.-, 1.2.1.51, 1.2.4.1, 1.8.1.4, 2.3.1.12
   CoA + pyruvate + NAD(+) <=> NADH(2-) + CO(2) + acetyl-CoA(4-)  (intracellular)
   Genes: LIF_A0992 or LIF_A1623 or LIF_A1624 or LIF_A1625 or LIF_A1717 or LIF_A2351

8. 2-Oxoglutarate dehydrogenase complex (MNXR595_i), EC 1.2.1.52, 1.2.4.2, 1.8.1.4, 2.3.1.61
   CoA + 2-oxoglutarate + NAD(+) <=> NADH(2-) + CO(2) + succinyl-CoA(5-)  (intracellular)
   Genes: LIF_A0991 or LIF_A0992 or LIF_A0993 or LIF_A1717 or LIF_A2351

9. 2-oxoglutarate:[dihydrolipoyllysine-residue succinyltransferase]-lipoyllysine 2-oxidoreductase (decarboxylating, acceptor-succinylating) (MNXR48458_i), EC 1.2.4.2
   2 H(+) + 2-oxoglutarate + Enzyme N6-(lipoyl)lysine <=> CO(2) + [Dihydrolipoyllysine-residue succinyltransferase] S-succinyldihydrolipoyllysine  (intracellular)
   Genes: LIF_A0991 or LIF_A0992 or LIF_A0993 or LIF_A1717 or LIF_A2351

10. RXN-13158.c (MNXR5662_i), EC 1.1.1.85
   NAD(+) + (2R,3S)-3-isopropylmalate(2-) <=> NADH(2-) + CO(2) + 4-methyl-2-oxopentanoate  (intracellular)
   Genes: LIF_A1750

11. 3-isopropylmalate dehydratase (MNXR6217_i), EC 4.2.1.33
   (2S)-2-isopropylmalate(2-) <=> (2R,3S)-3-isopropylmalate(2-)  (intracellular)
   Genes: LIF_A1698 or LIF_A1699

12. BIOMASS_REACTION
   glycine + L-tyrosine zwitterion + L-aspartate(1-) + L-lysinium(1+) + L-threonine zwitterion + L-isoleucine zwitterion + L-leucine zwitterion + L-valine zwitterion + L-argininium(1+) + L-asparagine zwitterion + glutamate(1-) + L-glutamine zwitterion + L-proline + L-histidine zwitterion + L-alanine zwitterion + L-serine + L-cysteine zwitterion + L-methionine zwitterion + L-phenylalanine + L-tryptophan zwitterion + AMP + GMP(3-) + CMP + UMP(2-) + dAMP + dGMP(2-) + dCMP(2-) + dTMP + glycogen + ATP => ADP + phosphate + biomass  (biomass)